One subsystem of AGORA2 Escherichia coli KTE140, a genome-scale metabolic model of Escherichia coli KTE140, version 2.01: 4 reactions and 12 genes.

1. Retinol Dehydrogenase (All-Trans), EC 1.1.1.1, 1.1.1.105
   NAD+ + All-trans-Retinol ⇌ H+ + NADH + All-trans-Retinal  (cytosol)
   Genes: WP_001058802.1 or A1YQ_RS21940 or WP_001362455.1 or A1YQ_RS19395 or A1YQ_RS14270 or A1YQ_RS13375 or A1YQ_RS02195 or A1YQ_RS25525
   Rhea 21287; KEGG R02124; MetaNetX MNXR103439

2. Retinol Isomerase (11-Cis), EC 5.2.1.7
   All-trans-Retinol ⇌ 11-cis-retinol  (cytosol)
   Genes: WP_001216325.1
   MetaNetX MNXR104002

3. Long-Chain-Alcohol O-Fatty-Acyltransferase, EC 2.3.1.75, 2.3.1.76, 2.3.1.135
   Palmitoyl-CoA (n-C16:0CoA) + 11-cis-retinol ⇌ 11-Cis-Retinyl-Palmitate + CoA  (cytosol)
   Genes: WP_000582992.1 or WP_000086716.1 or A1YQ_RS09120
   KEGG R08381

4. Acyl-CoA:retinol O-acyltransferase
   Acyl coenzyme A + All-trans-Retinol ⇌ Retinyl Ester + CoA + H+  (cytosol)
   Genes: WP_000582992.1 or WP_000086716.1 or A1YQ_RS09120

Genes: WP_000582992.1, WP_000086716.1, A1YQ_RS09120, WP_001058802.1, A1YQ_RS21940, WP_001362455.1, A1YQ_RS19395, A1YQ_RS14270, A1YQ_RS13375, A1YQ_RS02195, A1YQ_RS25525, WP_001216325.1

Subsystem: Vitamin A metabolism